One subsystem of Gut microbiome atlas model msp_0089, a genome-scale metabolic model of Alistipes finegoldii (metagenomic species pangenome msp_0089): 8 reactions.
The model file names no subsystems; reactions are grouped by the subsystem or pathway that their identifiers have in BiGG, VMH, KEGG or MetaCyc, so a group may be only a fragment of its pathway.

1. L-Tryotophan indole-lyase (deaminating), EC 4.1.99.1
   H2O + L-Tryptophan -> NH3 + Pyruvate + indol  (cytosol)

2. N-Formylanthranilate amidohydrolase, EC 3.5.1.9
   H2O + Formylanthranilate <-> Formate + H+ + Anthranilate  (cytosol)

3. N-Formyl-L-kynurenine amidohydrolase, EC 3.5.1.9
   H2O + N-Formylkynurenine <-> Formate + H+ + L-Kynurenine  (cytosol)

4. Aryl-formylamine amidohydrolase, EC 3.5.1.9
   H2O + 5-Hydroxy-N-formylkynurenine <-> Formate + H+ + 5-Hydroxykynurenine  (cytosol)

5. L-Kynurenine:2-oxoglutarate aminotransferase, EC 2.6.1.7
   2-Oxoglutarate + L-Kynurenine <-> L-Glutamate + 4-(2-Aminophenyl)-2,4-dioxobutanoate  (cytosol)

6. 3-Hydroxy-L-kynurenine:2-oxoglutarate aminotransferase, EC 2.6.1.7
   2-Oxoglutarate + 3-Hydroxy-L-kynurenine <-> L-Glutamate + 4-(2-Amino-3-hydroxyphenyl)-2,4-dioxobutanoate  (cytosol)

7. Indole-3-acetaldehyde:NAD+ oxidoreductase, EC 1.2.1.3
   H2O + NAD + Indoleacetaldehyde -> NADH + 2 H+ + Indoleacetate  (cytosol)

8. 5-Hydroxyindoleacetaldehyde:NAD+ oxidoreductase, EC 1.2.1.3
   H2O + NAD + 5-Hydroxyindoleacetaldehyde -> NADH + 2 H+ + 5-Hydroxyindoleacetate  (cytosol)

Subsystem: Tryptophan metabolism